One subsystem of bin26_SPAdes_re-assembly_contigs.fa_assembly.RAST.mdl (vicru93/Community-scale-metabolic-modelling-in-AD), a genome-scale metabolic model of an organism or community that the file does not name: 19 reactions and 14 genes.
The model file names no subsystems; reactions are grouped by the subsystem or pathway that their identifiers have in BiGG, VMH, KEGG or MetaCyc, so a group may be only a fragment of its pathway.

1. Uroporphyrinogen I carboxy-lyase, EC 4.1.1.37
   4 H+ + UroporphyrinogenI → 4 CO2 + CoproporphyrinogenI  (cytosol)
   Genes: bin26_SPAdes_re-assembly_contigs.fa_assembly.RAST.CDS.1721_mRNA and bin26_SPAdes_re-assembly_contigs.fa_assembly.RAST.CDS.1721
   Rhea 31242; KEGG R04972; MetaNetX MNXR105141

2. ATP:cob(I)yrinic acid-a,c-diamide Cobeta-adenosyltransferase, EC 2.5.1.17
   ATP + H+ + Cob(I)yrinate diamide → Triphosphate + Adenosyl cobyrinate diamide  (cytosol)
   Genes: bin26_SPAdes_re-assembly_contigs.fa_assembly.RAST.CDS.544_mRNA and bin26_SPAdes_re-assembly_contigs.fa_assembly.RAST.CDS.544
   Rhea 11531; KEGG R05220; MetaNetX MNXR134526, MNXR109401

3. [c0], EC 2.5.1.17
   2 ATP + Reduced-Flavoproteins + 2 Cbi(II) ⇌ 3 H+ + 2 Triphosphate + 2 Adenosyl cobinamide + Oxidized-Flavoproteins  (cytosol)
   Genes: bin26_SPAdes_re-assembly_contigs.fa_assembly.RAST.CDS.544_mRNA and bin26_SPAdes_re-assembly_contigs.fa_assembly.RAST.CDS.544
   Rhea 14726; MetaNetX MNXR96465

4. ATP:cob(I)alamin Co-beta-adenosyltransferase, EC 2.5.1.17
   ATP + Cbl ⇌ Calomide + Triphosphate  (cytosol)
   Genes: bin26_SPAdes_re-assembly_contigs.fa_assembly.RAST.CDS.544_mRNA and bin26_SPAdes_re-assembly_contigs.fa_assembly.RAST.CDS.544
   Rhea 28674; KEGG R01492; MetaNetX MNXR141889, MNXR126347

5. Adenosyl cobinamide kinase, EC 2.7.1.156
   ATP + Adenosyl cobinamide → Adenosyl cobinamide phosphate + ADP + H+  (cytosol)
   Rhea 15772, 15770; KEGG R05221; MetaNetX MNXR95465

6. Adenosyl cobinamide phosphate guanyltransferase, EC 2.7.7.62
   GTP + Adenosyl cobinamide phosphate → Adenosylcobinamide-GDP + PPi + H+  (cytosol)
   Rhea 22715; KEGG R05222; MetaNetX MNXR95216

7. Adenosylcobalamin 5'-phosphate synthase, EC 2.7.8.26
   alpha-Ribazole + Adenosylcobinamide-GDP → H+ + GMP + Calomide  (cytosol)
   Rhea 16052; KEGG R05223; MetaNetX MNXR125857

8. adenosylcobyric acid synthase (glutamine-hydrolysing), EC 6.3.5.10
   4 H2O + 4 ATP + 4 L-Glutamine + Adenosyl cobyrinate diamide → 4 ADP + 4 Phosphate + 4 L-Glutamate + 4 H+ + Adenosylcobyric acid  (cytosol)
   Genes: bin26_SPAdes_re-assembly_contigs.fa_assembly.RAST.CDS.1070 and bin26_SPAdes_re-assembly_contigs.fa_assembly.RAST.CDS.1070_mRNA and bin26_SPAdes_re-assembly_contigs.fa_assembly.RAST.CDS.965 and bin26_SPAdes_re-assembly_contigs.fa_assembly.RAST.CDS.965_mRNA
   Rhea 23259; KEGG R05225; MetaNetX MNXR95441, MNXR109403

9. (S)-4-Amino-5-oxopentanoate 4,5-aminomutase, EC 5.4.3.8
   5-Aminolevulinate ⇌ L-Glutamate1-semialdehyde  (cytosol)
   Genes: bin26_SPAdes_re-assembly_contigs.fa_assembly.RAST.CDS.1722_mRNA and bin26_SPAdes_re-assembly_contigs.fa_assembly.RAST.CDS.1722
   Rhea 14268, 14266; KEGG R02272; MetaNetX MNXR99850

10. ATP:cobinamide Cobeta-adenosyltransferase, EC 2.5.1.17
   ATP + H+ + Cobinamide → Triphosphate + Adenosyl cobinamide  (cytosol)
   Genes: bin26_SPAdes_re-assembly_contigs.fa_assembly.RAST.CDS.544_mRNA and bin26_SPAdes_re-assembly_contigs.fa_assembly.RAST.CDS.544
   Rhea 14728; KEGG R07268; MetaNetX MNXR134792, MNXR110951

11. protoheme ferro-lyase (protoporphyrin-forming), EC 4.99.1.1
   Protoporphyrin + Fe2+ ⇌ Heme + 2 H+  (cytosol)
   Genes: bin26_SPAdes_re-assembly_contigs.fa_assembly.RAST.CDS.616 and bin26_SPAdes_re-assembly_contigs.fa_assembly.RAST.CDS.616_mRNA
   Rhea 22586, 22587; KEGG R00310; MetaNetX MNXR138966, MNXR99471

12. 5-aminolevulinate hydro-lyase (adding 5-aminolevulinate and cyclizing; porphobilinogen-forming), EC 4.2.1.24
   2 5-Aminolevulinate → 2 H2O + H+ + Porphobilinogen  (cytosol)
   Rhea 24067; KEGG R00036; MetaNetX MNXR103095

13. porphobilinogen:(4-[2-carboxyethyl]-3-[carboxymethyl]pyrrol-2-yl)methyltransferase (hydrolysing), EC 2.5.1.61, 4.3.1.8
   4 Porphobilinogen + H2O → 4 NH3 + Hydroxymethylbilane  (cytosol)
   Rhea 13186, 13188; KEGG R00084; MetaNetX MNXR100658

14. Hydroxymethylbilane hydro-lyase(cyclizing), EC 4.2.1.75
   Hydroxymethylbilane ⇌ H2O + UroporphyrinogenIII  (cytosol)
   Genes: bin26_SPAdes_re-assembly_contigs.fa_assembly.RAST.CDS.939_mRNA and bin26_SPAdes_re-assembly_contigs.fa_assembly.RAST.CDS.939
   Rhea 18968; KEGG R03165; MetaNetX MNXR105139

15. Uroporphyrinogen-III carboxy-lyase, EC 4.1.1.37
   4 H+ + UroporphyrinogenIII → 4 CO2 + CoproporphyrinogenIII  (cytosol)
   Genes: bin26_SPAdes_re-assembly_contigs.fa_assembly.RAST.CDS.1721_mRNA and bin26_SPAdes_re-assembly_contigs.fa_assembly.RAST.CDS.1721
   Rhea 19866, 19868; KEGG R03197; MetaNetX MNXR105140

16. coproporphyrinogen-III:S-adenosyl-L-methionine oxidoreductase(decarboxylating), EC 1.3.98.3, 1.3.99.22
   2 S-Adenosyl-L-methionine + CoproporphyrinogenIII → 2 CO2 + 2 L-Methionine + ProtoporphyrinogenIX + 2 5'-Deoxyadenosine  (cytosol)
   Rhea 15426, 15428; KEGG R06895; MetaNetX MNXR96881

17. S-Adenosyl-L-methionine:uroporphyrin-III C-methyltransferase, EC 2.1.1.107
   2 S-Adenosyl-L-methionine + UroporphyrinogenIII → 2 S-Adenosyl-homocysteine + H+ + Precorrin 2  (cytosol)
   Rhea 32460, 19090; KEGG R03194; MetaNetX MNXR105137

18. Nicotinate-nucleotide:dimethylbenzimidazole phospho-D-ribosyltransferase, EC 2.4.2.21
   Nicotinate ribonucleotide + Dimethylbenzimidazole → H+ + Niacin + alpha-Ribazole 5'-phosphate  (cytosol)
   Rhea 11199, 11197; KEGG R04148; MetaNetX MNXR139254, MNXR101979

19. alpha-ribazole 5-phosphate phosphatase, EC 3.1.3.73
   alpha-Ribazole 5'-phosphate + H2O → alpha-Ribazole + Phosphate  (cytosol)
   Rhea 30370, 24459; KEGG R04594; MetaNetX MNXR104116

Subsystem: Porphyrin and chlorophyll metabolism